Reactions with no subsystem in an organism or community that the file does not name (part 7 of 9)
Subsystem of agita_genomic (mishakula-group/Dechloromonas_agitata_GSM), a genome-scale metabolic model of an organism or community that the file does not name. It holds 69 reactions and 47 genes.

(continued) + 10 album_rxn08352_album_c upper bound + 10 album_rxn09106_album_c upper bound + 10 album_rxn00187_album_c upper bound + 10 album_rxn00376_album_c lower bound + 10 album_rxn00376_album_c upper bound + 10 album_rxn02431_album_c upper bound + 10 album_rxn08850_album_c lower bound + 10 album_rxn08850_album_c upper bound + 10 album_rxn05734_album_c lower bound + 10 album_rxn05734_album_c upper bound + 10 album_rxn00772_album_c upper bound + 10 album_rxn09103_album_c upper bound + 10 album_rxn02229_album_c lower bound + 10 album_rxn02229_album_c upper bound + 10 album_rxn00721_album_c upper bound + 10 album_rxn08812_album_c lower bound + 10 album_rxn08812_album_c upper bound + 10 album_rxn00006_album_c upper bound + 10 album_rxn02503_album_c upper bound + 10 album_rxn05338_album_c lower bound + 10 album_rxn05338_album_c upper bound + 10 album_rxn03135_album_c upper bound + 10 album_rxn08085_album_c upper bound + 10 album_rxn01345_album_c upper bound + 10 album_rxn05429_album_c upper bound + 10 album_rxn10265_album_c upper bound + 10 album_rxn08310_album_c lower bound + 10 album_rxn08310_album_c upper bound + 10 album_rxn00915_album_c upper bound + 10 album_rxn02853_album_c upper bound + 10 album_rxn10224_album_c lower bound + 10 album_rxn10224_album_c upper bound + 10 album_rxn05337_album_c lower bound + 10 album_rxn05337_album_c upper bound + 10 album_rxn01477_album_c upper bound + 10 album_rxn01653_album_c upper bound + 10 album_rxn00474_album_c upper bound + 10 album_rxn03147_album_c upper bound + 10 album_rxn03843_album_c upper bound + 10 album_rxn05376_album_c lower bound + 10 album_rxn05376_album_c upper bound + 10 album_rxn08557_album_c upper bound + 10 album_rxn11809_album_c lower bound + 10 album_rxn11809_album_c upper bound + 10 album_rxn01116_album_c lower bound + 10 album_rxn01116_album_c upper bound + 10 album_rxn02182_album_c lower bound + 10 album_rxn02182_album_c upper bound + 10 album_rxn02811_album_c lower bound + 10 album_rxn02811_album_c upper bound + 10 album_rxn03062_album_c lower bound + 10 album_rxn03062_album_c upper bound + 10 album_rxn10258_album_c upper bound + 10 album_rxn08847_album_c upper bound + 10 album_rxn00868_album_c upper bound + 10 album_rxn01544_album_c upper bound + 10 album_rxn00863_album_c upper bound + 10 album_rxn09113_album_c lower bound + 10 album_rxn09113_album_c upper bound + 10 album_rxn11719_album_c lower bound + 10 album_rxn11719_album_c upper bound + 10 album_rxn00711_album_c upper bound + 10 album_rxn01270_album_c lower bound + 10 album_rxn01270_album_c upper bound + 10 album_rxn08299_album_c upper bound + 10 album_rxn08711_album_c lower bound + 10 album_rxn08711_album_c upper bound + 10 album_rxn05515_album_c upper bound + 10 album_rxn00986_album_c upper bound + 10 album_rxn10215_album_c upper bound + 10 album_rxn14090_album_c lower bound + 10 album_rxn14090_album_c upper bound + 10 album_rxn02402_album_c upper bound + 10 album_rxn00682_album_c lower bound + 10 album_rxn00682_album_c upper bound + 10 album_rxn05452_album_c lower bound + 10 album_rxn05452_album_c upper bound + 10 album_rxn01607_album_c upper bound + 10 album_rxn05465_album_c lower bound + 10 album_rxn05465_album_c upper bound + 10 album_rxn12845_album_c lower bound + 10 album_rxn12845_album_c upper bound + 10 album_rxn08820_album_c lower bound + 10 album_rxn08820_album_c upper bound + 10 album_rxn05380_album_c lower bound + 10 album_rxn05380_album_c upper bound + 10 album_rxn05347_album_c upper bound + 10 album_rxn06077_album_c lower bound + 10 album_rxn06077_album_c upper bound + 10 album_rxn04413_album_c lower bound + 10 album_rxn04413_album_c upper bound + 10 album_rxn00404_album_c lower bound + 10 album_rxn00404_album_c upper bound + 10 album_rxn00145_album_c lower bound + 10 album_rxn00145_album_c upper bound + 10 album_rxn08126_album_c lower bound + 10 album_rxn08126_album_c upper bound + 10 album_rxn03407_album_c upper bound + 10 album_rxn08547_album_c upper bound + 10 album_rxn05143_album_c lower bound + 10 album_rxn05143_album_c upper bound + 10 album_rxn05388_album_c upper bound + 10 album_rxn01870_album_c lower bound + 10 album_rxn01870_album_c upper bound + 10 album_rxn01303_album_c upper bound + 10 album_rxn00113_album_c upper bound + 10 album_rxn04736_album_c lower bound + 10 album_rxn04736_album_c upper bound + 10 album_rxn07579_album_c lower bound + 10 album_rxn07579_album_c upper bound + 10 album_rxn00297_album_c lower bound + 10 album_rxn00297_album_c upper bound + 10 album_rxn02131_album_c lower bound + 10 album_rxn02131_album_c upper bound + 10 album_rxn00137_album_c upper bound + 10 album_rxn00745_album_c lower bound + 10 album_rxn00745_album_c upper bound + 10 album_rxn06023_album_c lower bound + 10 album_rxn06023_album_c upper bound + 10 album_rxn00611_album_c lower bound + 10 album_rxn00611_album_c upper bound + 10 album_rxn01678_album_c upper bound + 10 album_rxn02286_album_c upper bound + 10 album_rxn05919_album_c lower bound + 10 album_rxn05919_album_c upper bound + 10 album_rxn00832_album_c lower bound + 10 album_rxn00832_album_c upper bound + 10 album_rxn05871_album_c lower bound + 10 album_rxn05871_album_c upper bound + 10 album_rxn01106_album_c lower bound + 10 album_rxn01106_album_c upper bound + 10 album_rxn12640_album_c lower bound + 10 album_rxn12640_album_c upper bound + 10 album_rxn00690_album_c upper bound + 10 album_rxn08438_album_c lower bound + 10 album_rxn08438_album_c upper bound + 10 album_rxn00931_album_c lower bound + 10 album_rxn00931_album_c upper bound + 10 album_rxn02418_album_c lower bound + 10 album_rxn02418_album_c upper bound + 10 album_rxn08756_album_c upper bound + 10 album_rxn08470_album_c upper bound + 10 album_rxn09450_album_c upper bound + 10 album_rxn00938_album_c upper bound + 10 album_rxn04938_album_c lower bound + 10 album_rxn04938_album_c upper bound + 10 album_rxn00412_album_c upper bound + 10 album_rxn02339_album_c lower bound + 10 album_rxn02339_album_c upper bound + 10 album_rxn00650_album_c lower bound + 10 album_rxn00650_album_c upper bound + 10 album_rxn03167_album_c upper bound + 10 album_rxn02737_album_c lower bound + 10 album_rxn02737_album_c upper bound + 10 album_rxn01103_album_c upper bound + 10 album_rxn00515_album_c upper bound + 10 album_rxn08846_album_c lower bound + 10 album_rxn08846_album_c upper bound + 10 album_rxn05397_album_c lower bound + 10 album_rxn05397_album_c upper bound + 10 album_rxn05012_album_c upper bound + 10 album_rxn03437_album_c upper bound + 10 album_rxn01353_album_c upper bound + 10 album_rxn10235_album_c lower bound + 10 album_rxn10235_album_c upper bound + 10 album_rxn12633_album_c lower bound + 10 album_rxn12633_album_c upper bound + 10 album_rxn00882_album_c upper bound + 10 album_rxn03244_album_c lower bound + 10 album_rxn03244_album_c upper bound + 10 album_rxn04139_album_c upper bound + 10 album_rxn00616_album_c lower bound + 10 album_rxn00616_album_c upper bound + 10 album_rxn01639_album_c upper bound + 10 album_rxn05409_album_c upper bound + 10 album_rxn06723_album_c upper bound + 10 album_rxn00313_album_c upper bound + 10 album_rxn06570_album_c lower bound + 10 album_rxn06570_album_c upper bound + 10 album_rxn00735_album_c lower bound + 10 album_rxn00735_album_c upper bound + 10 album_rxn04278_album_c lower bound + 10 album_rxn04278_album_c upper bound + 10 album_rxn00775_album_c upper bound + 10 album_rxn02680_album_c lower bound + 10 album_rxn02680_album_c upper bound + 10 album_rxn05405_album_c lower bound + 10 album_rxn05405_album_c upper bound + 10 album_rxn10571_album_c upper bound + 10 album_rxn05363_album_c upper bound + 10 album_rxn00547_album_c lower bound + 10 album_rxn00547_album_c upper bound + 10 album_rxn00505_album_c upper bound + 10 album_rxn04750_album_c lower bound + 10 album_rxn04750_album_c upper bound + 10 album_rxn05325_album_c upper bound + 10 album_rxn11040_album_c lower bound + 10 album_rxn11040_album_c upper bound + 10 album_rxn03842_album_c lower bound + 10 album_rxn03842_album_c upper bound + 10 album_rxn03366_album_c lower bound + 10 album_rxn03366_album_c upper bound + 10 album_rxn02421_album_c lower bound + 10 album_rxn02421_album_c upper bound + 10 album_rxn10042_album_c upper bound + 10 album_rxn08803_album_c lower bound + 10 album_rxn08803_album_c upper bound + 10 album_rxn02312_album_c lower bound + 10 album_rxn02312_album_c upper bound + 10 album_rxn02895_album_c upper bound + 10 album_rxn07295_album_c upper bound + 10 album_rxn01066_album_c lower bound + 10 album_rxn01066_album_c upper bound + 10 album_rxn02934_album_c lower bound + 10 album_rxn02934_album_c upper bound + 10 album_rxn08089_album_c upper bound + 10 album_rxn07688_album_c lower bound + 10 album_rxn07688_album_c upper bound + 10 album_rxn00189_album_c upper bound + 10 album_rxn10269_album_c upper bound + 10 album_rxn02508_album_c lower bound + 10 album_rxn02508_album_c upper bound + 10 album_rxn05442_album_c upper bound + 10 album_rxn00543_album_c lower bound + 10 album_rxn00543_album_c upper bound + 10 album_rxn00428_album_c lower bound + 10 album_rxn00428_album_c upper bound + 10 album_rxn00420_album_c upper bound + 10 album_rxn10253_album_c upper bound + 10 album_rxn10207_album_c upper bound + 10 album_rxn10221_album_c lower bound + 10 album_rxn10221_album_c upper bound + 10 album_rxn02792_album_c upper bound + 10 album_rxn05451_album_c lower bound + 10 album_rxn05451_album_c upper bound + 10 album_rxn10476_album_c upper bound + 10 album_rxn10266_album_c upper bound + 10 album_rxn02804_album_c lower bound + 10 album_rxn02804_album_c upper bound + 10 album_rxn05005_album_c lower bound + 10 album_rxn05005_album_c upper bound + 10 album_rxn00548_album_c upper bound + 10 album_rxn02795_album_c lower bound + 10 album_rxn02795_album_c upper bound + 10 album_rxn10203_album_c upper bound + 10 album_rxn00048_album_c upper bound + 10 album_rxn07876_album_c lower bound + 10 album_rxn07876_album_c upper bound + 10 album_rxn12191_album_c lower bound + 10 album_rxn12191_album_c upper bound + 10 album_rxn05231_album_c upper bound + 10 album_rxn09200_album_c lower bound + 10 album_rxn09200_album_c upper bound + 10 album_rxn00283_album_c lower bound + 10 album_rxn00283_album_c upper bound + 10 album_rxn11722_album_c lower bound + 10 album_rxn11722_album_c upper bound + 10 album_rxn00726_album_c upper bound + 10 album_rxn00379_album_c upper bound + 10 album_rxn01025_album_c upper bound + 10 album_rxn08851_album_c lower bound + 10 album_rxn08851_album_c upper bound + 10 album_rxn02155_album_c upper bound + 10 album_rxn02187_album_c lower bound + 10 album_rxn02187_album_c upper bound + 10 album_rxn09102_album_c upper bound + 10 album_rxn02228_album_c lower bound + 10 album_rxn02228_album_c upper bound + 10 album_rxn01754_album_c upper bound + 10 album_rxn08552_album_c upper bound + 10 album_rxn02475_album_c upper bound + 10 album_rxn05339_album_c lower bound + 10 album_rxn05339_album_c upper bound + 10 album_rxn05460_album_c upper bound + 10 album_rxn03108_album_c upper bound + 10 album_rxn10313_album_c lower bound + 10 album_rxn10313_album_c upper bound + 10 album_rxn07449_album_c lower bound + 10 album_rxn07449_album_c upper bound + 10 album_rxn00675_album_c upper bound + 10 album_rxn01018_album_c upper bound + 10 album_rxn04132_album_c upper bound + 10 album_rxn08813_album_c lower bound + 10 album_rxn08813_album_c upper bound + 10 album_rxn10219_album_c upper bound + 10 album_rxn11801_album_c lower bound + 10 album_rxn11801_album_c upper bound + 10 album_rxn08793_album_c upper bound + 10 album_rxn00947_album_c upper bound + 10 album_rxn10210_album_c upper bound + 10 album_rxn00278_album_c lower bound + 10 album_rxn00278_album_c upper bound + 10 album_rxn01476_album_c upper bound + 10 album_rxn00205_album_c upper bound + 10 album_rxn02576_album_c upper bound + 10 album_rxn03146_album_c lower bound + 10 album_rxn03146_album_c upper bound + 10 album_rxn11650_album_c lower bound + 10 album_rxn11650_album_c upper bound + 10 album_rxn03893_album_c upper bound + 10 album_rxn02789_album_c lower bound + 10 album_rxn02789_album_c upper bound + 10 album_rxn00988_album_c upper bound + 10 album_rxn01600_album_c lower bound + 10 album_rxn01600_album_c upper bound + 10 album_rxn05455_album_c lower bound + 10 album_rxn05455_album_c upper bound + 10 album_rxn00410_album_c lower bound + 10 album_rxn00410_album_c upper bound + 10 album_rxn03063_album_c lower bound + 10 album_rxn03063_album_c upper bound + 10 album_rxn01333_album_c lower bound + 10 album_rxn01333_album_c upper bound + 10 album_rxn10257_album_c upper bound + 10 album_rxn12510_album_c upper bound + 10 album_rxn00151_album_c upper bound + 10 album_rxn03933_album_c lower bound + 10 album_rxn03933_album_c upper bound + 10 album_rxn07684_album_c lower bound + 10 album_rxn07684_album_c upper bound + 10 album_rxn05342_album_c lower bound + 10 album_rxn05342_album_c upper bound + 10 album_rxn00407_album_c upper bound + 10 album_rxn05737_album_c upper bound + 10 album_rxn00414_album_c upper bound + 10 album_rxn09110_album_c lower bound + 10 album_rxn09110_album_c upper bound + 10 album_rxn03970_album_c lower bound + 10 album_rxn03970_album_c upper bound + 10 album_rxn05594_album_c upper bound + 10 album_rxn05349_album_c lower bound + 10 album_rxn05349_album_c upper bound + 10 album_rxn00303_album_c upper bound + 10 album_rxn05512_album_c upper bound + 10 album_rxn00799_album_c lower bound + 10 album_rxn00799_album_c upper bound + 10 album_rxn01977_album_c lower bound + 10 album_rxn01977_album_c upper bound + 10 album_rxn01073_album_c upper bound + 10 album_rxn02405_album_c upper bound + 10 album_rxn00011_album_c upper bound + 10 album_rxn01986_album_c lower bound + 10 album_rxn01986_album_c upper bound + 10 album_rxn02200_album_c lower bound + 10 album_rxn02200_album_c upper bound + 10 album_rxn01069_album_c upper bound + 10 album_rxn05528_album_c upper bound + 10 album_rxn00791_album_c upper bound + 10 album_rxn03150_album_c upper bound + 10 album_rxn00065_album_c upper bound + 10 album_rxn01672_album_c upper bound + 10 album_rxn05312_album_c upper bound + 10 album_rxn08975_album_c upper bound + 10 album_rxn00105_album_c upper bound + 10 album_rxn03243_album_c lower bound + 10 album_rxn03243_album_c upper bound + 10 album_rxn03446_album_c upper bound + 10 album_rxn01302_album_c lower bound + 10 album_rxn01302_album_c upper bound + 10 album_rxn00230_album_c lower bound + 10 album_rxn00230_album_c upper bound + 10 album_rxn00101_album_c upper bound + 10 album_rxn00223_album_c lower bound + 10 album_rxn00223_album_c upper bound + 10 album_rxn05029_album_c upper bound + 10 album_rxn10119_album_c upper bound + 10 album_rxn05393_album_c lower bound + 10 album_rxn05393_album_c upper bound + 10 album_rxn00328_album_c lower bound + 10 album_rxn00328_album_c upper bound + 10 album_rxn02285_album_c lower bound + 10 album_rxn02285_album_c upper bound + 10 album_rxn02303_album_c lower bound + 10 album_rxn02303_album_c upper bound + 10 album_rxn05315_album_c lower bound + 10 album_rxn05315_album_c upper bound + 10 album_rxn00227_album_c upper bound + 10 album_rxn08848_album_c lower bound + 10 album_rxn08848_album_c upper bound + 10 album_rxn07883_album_c lower bound + 10 album_rxn07883_album_c upper bound + 10 album_rxn10194_album_c lower bound + 10 album_rxn10194_album_c upper bound + 10 album_rxn08840_album_c upper bound + 10 album_rxn06577_album_c lower bound + 10 album_rxn06577_album_c upper bound + 10 album_rxn03907_album_c lower bound + 10 album_rxn03907_album_c upper bound + 10 album_rxn01987_album_c upper bound + 10 album_rxn03538_album_c lower bound + 10 album_rxn03538_album_c upper bound + 10 album_rxn09310_album_c upper bound + 10 album_rxn02834_album_c upper bound + 10 album_rxn01213_album_c upper bound + 10 album_rxn06647_album_c lower bound + 10 album_rxn06647_album_c upper bound + 10 album_rxn03860_album_c lower bound + 10 album_rxn03860_album_c upper bound + 10 album_rxn05092_album_c upper bound + 10 album_rxn00459_album_c lower bound + 10 album_rxn00459_album_c upper bound + 10 album_rxn12851_album_c upper bound + 10 album_rxn00770_album_c upper bound + 10 album_rxn05153_album_c upper bound + 10 album_rxn08806_album_c lower bound + 10 album_rxn08806_album_c upper bound + 10 album_rxn05436_album_c upper bound + 10 album_rxn05195_album_c upper bound + 10 album_rxn05209_album_c lower bound + 10 album_rxn05209_album_c upper bound + 10 album_rxn06377_album_c upper bound + 10 album_rxn02359_album_c lower bound + 10 album_rxn02359_album_c upper bound + 10 album_rxn10234_album_c lower bound + 10 album_rxn10234_album_c upper bound + 10 album_rxn00175_album_c upper bound + 10 album_rxn10121_album_c upper bound + 10 album_rxn06197_album_c upper bound + 10 album_rxn01208_album_c upper bound + 10 album_rxn10310_album_c lower bound + 10 album_rxn10310_album_c upper bound + 10 album_rxn10474_album_c lower bound + 10 album_rxn10474_album_c upper bound + 10 album_rxn00260_album_c lower bound + 10 album_rxn00260_album_c upper bound + 10 album_rxn10120_album_c upper bound + 10 album_rxn07454_album_c lower bound + 10 album_rxn07454_album_c upper bound + 10 album_rxn00461_album_c lower bound + 10 album_rxn00461_album_c upper bound + 10 album_rxn06037_album_c lower bound + 10 album_rxn06037_album_c upper bound + 10 album_rxn00181_album_c upper bound + 10 album_rxn00669_album_c upper bound + 10 album_rxn05247_album_c upper bound + 10 album_rxn02460_album_c upper bound + 10 album_rxn03136_album_c lower bound + 10 album_rxn03136_album_c upper bound + 10 album_rxn10229_album_c upper bound + 10 album_rxn05287_album_c upper bound + 10 album_rxn01387_album_c lower bound + 10 album_rxn01387_album_c upper bound + 10 album_rxn11727_album_c lower bound + 10 album_rxn11727_album_c upper bound + 10 album_rxn09101_album_c upper bound + 10 album_rxn02693_album_c lower bound + 10 album_rxn02693_album_c upper bound + 10 album_rxn02937_album_c upper bound + 10 album_rxn08088_album_c upper bound + 10 album_rxn08810_album_c lower bound + 10 album_rxn08810_album_c upper bound + 10 album_rxn00350_album_c lower bound + 10 album_rxn00350_album_c upper bound + 10 album_rxn03137_album_c lower bound + 10 album_rxn03137_album_c upper bound + 10 album_rxn10343_album_c upper bound + 10 album_rxn05544_album_c upper bound + 10 album_rxn08087_album_c upper bound + 10 album_rxn01115_album_c upper bound + 10 album_rxn08818_album_c lower bound + 10 album_rxn08818_album_c upper bound + 10 album_rxn10267_album_c upper bound + 10 album_rxn05239_album_c upper bound + 10 album_rxn08312_album_c lower bound + 10 album_rxn08312_album_c upper bound + 10 album_rxn00952_album_c upper bound + 10 album_rxn00161_album_c upper bound + 10 album_rxn01961_album_c upper bound + 10 album_rxn00371_album_c upper bound + 10 album_rxn06750_album_c lower bound + 10 album_rxn06750_album_c upper bound + 10 album_rxn10226_album_c upper bound + 10 album_rxn08040_album_c lower bound + 10 album_rxn08040_album_c upper bound + 10 album_rxn09211_album_c upper bound + 10 album_rxn05006_album_c lower bound + 10 album_rxn05006_album_c upper bound + 10 album_rxn12206_album_c upper bound + 10 album_rxn02107_album_c lower bound + 10 album_rxn02107_album_c upper bound + 10 album_rxn08309_album_c lower bound + 10 album_rxn08309_album_c upper bound + 10 album_rxn05379_album_c upper bound + 10 album_rxn02476_album_c lower bound + 10 album_rxn02476_album_c upper bound + 10 album_rxn01512_album_c upper bound + 10 album_rxn03841_album_c upper bound + 10 album_rxn04954_album_c lower bound + 10 album_rxn04954_album_c upper bound + 10 album_rxn05517_album_c lower bound + 10 album_rxn05517_album_c upper bound + 10 album_rxn03249_album_c lower bound + 10 album_rxn03249_album_c upper bound + 10 album_rxn04113_album_c upper bound + 10 album_rxn00676_album_c lower bound + 10 album_rxn00676_album_c upper bound + 10 album_rxn06515_album_c lower bound + 10 album_rxn06515_album_c upper bound + 10 album_rxn10218_album_c upper bound + 10 album_rxn05599_album_c upper bound + 10 album_rxn01257_album_c lower bound + 10 album_rxn01257_album_c upper bound + 10 album_rxn09272_album_c lower bound + 10 album_rxn09272_album_c upper bound + 10 album_rxn03845_album_c lower bound + 10 album_rxn03845_album_c upper bound + 10 album_rxn00903_album_c lower bound + 10 album_rxn00903_album_c upper bound + 10 album_rxn08469_album_c upper bound + 10 album_rxn01216_album_c lower bound + 10 album_rxn01216_album_c upper bound + 10 album_rxn02213_album_c upper bound + 10 album_rxn05441_album_c upper bound + 10 album_rxn03365_album_c lower bound + 10 album_rxn03365_album_c upper bound + 10 album_rxn03892_album_c upper bound + 10 album_rxn03871_album_c lower bound + 10 album_rxn03871_album_c upper bound + 10 album_rxn05454_album_c lower bound + 10 album_rxn05454_album_c upper bound + 10 album_rxn01127_album_c upper bound + 10 album_rxn01461_album_c lower bound + 10 album_rxn01461_album_c upper bound + 10 album_rxn05537_album_c upper bound + 10 album_rxn04908_album_c lower bound + 10 album_rxn04908_album_c upper bound + 10 album_rxn08548_album_c upper bound + 10 album_rxn00615_album_c upper bound + 10 album_rxn08468_album_c upper bound + 10 album_rxn05445_album_c upper bound + 10 album_rxn00569_album_c upper bound + 10 album_rxn05341_album_c lower bound + 10 album_rxn05341_album_c upper bound + 10 album_rxn03393_album_c upper bound + 10 album_rxn05449_album_c upper bound + 10 album_rxn06805_album_c lower bound + 10 album_rxn06805_album_c upper bound + 10 album_rxn03971_album_c lower bound + 10 album_rxn03971_album_c upper bound + 10 album_rxn10206_album_c upper bound + 10 album_rxn00083_album_c lower bound + 10 album_rxn00083_album_c upper bound + 10 album_rxn06870_album_c lower bound + 10 album_rxn06870_album_c upper bound + 10 album_rxn07438_album_c lower bound + 10 album_rxn07438_album_c upper bound + 10 album_rxn00743_album_c upper bound + 10 album_rxn10202_album_c upper bound + 10 album_rxn06735_album_c lower bound + 10 album_rxn06735_album_c upper bound + 10 album_rxn06804_album_c lower bound + 10 album_rxn06804_album_c upper bound + 10 album_rxn03236_album_c lower bound + 10 album_rxn03236_album_c upper bound + 10 album_rxn01265_album_c lower bound + 10 album_rxn01265_album_c upper bound + 10 album_rxn00874_album_c lower bound + 10 album_rxn00874_album_c upper bound + 10 album_rxn00834_album_c lower bound + 10 album_rxn00834_album_c upper bound + 10 album_rxn01187_album_c upper bound + 10 album_rxn00704_album_c lower bound + 10 album_rxn00704_album_c upper bound + 10 album_rxn01459_album_c upper bound + 10 album_rxn05252_album_c upper bound + 10 album_rxn01671_album_c upper bound + 10 album_rxn02362_album_c upper bound + 10 album_rxn05627_album_c lower bound + 10 album_rxn05627_album_c upper bound + 10 album_rxn12642_album_c lower bound + 10 album_rxn12642_album_c upper bound + 10 album_rxn10117_album_c upper bound + 10 album_rxn05620_album_c upper bound + 10 album_rxn07673_album_c lower bound + 10 album_rxn07673_album_c upper bound + 10 album_rxn01332_album_c upper bound + 10 album_rxn08433_album_c lower bound + 10 album_rxn08433_album_c upper bound + 10 album_rxn01530_album_c lower bound + 10 album_rxn01530_album_c upper bound + 10 album_rxn00785_album_c lower bound + 10 album_rxn00785_album_c upper bound + 10 album_rxn00693_album_c lower bound + 10 album_rxn00693_album_c upper bound + 10 album_rxn03909_album_c upper bound + 10 album_rxn10806_album_c upper bound + 10 album_rxn01101_album_c lower bound + 10 album_rxn01101_album_c upper bound + 10 album_rxn00551_album_c lower bound + 10 album_rxn00551_album_c upper bound + 10 album_rxn03084_album_c upper bound + 10 album_rxn10233_album_c lower bound + 10 album_rxn10233_album_c upper bound + 10 album_rxn06600_album_c upper bound + 10 album_rxn03439_album_c lower bound + 10 album_rxn03439_album_c upper bound + 10 album_rxn00216_album_c upper bound + 10 album_rxn06728_album_c lower bound + 10 album_rxn06728_album_c upper bound + 10 album_rxn08808_album_c upper bound + 10 album_rxn00558_album_c lower bound + 10 album_rxn00558_album_c upper bound + 10 album_rxn12635_album_c lower bound + 10 album_rxn12635_album_c upper bound + 10 album_rxn00346_album_c upper bound + 10 album_rxn04726_album_c lower bound + 10 album_rxn04726_album_c upper bound + 10 album_rxn00550_album_c lower bound + 10 album_rxn00550_album_c upper bound + 10 album_rxn07841_album_c upper bound + 10 album_rxn00806_album_c lower bound + 10 album_rxn00806_album_c upper bound + 10 album_rxn00177_album_c lower bound + 10 album_rxn00177_album_c upper bound + 10 album_rxn05328_album_c upper bound + 10 album_rxn01851_album_c upper bound + 10 album_rxn11834_album_c lower bound + 10 album_rxn11834_album_c upper bound + 10 album_rxn09449_album_c upper bound + 10 album_rxn05323_album_c upper bound + 10 album_rxn00314_album_c lower bound + 10 album_rxn00314_album_c upper bound + 10 album_rxn05656_album_c upper bound + 10 album_rxn05538_album_c upper bound + 10 album_rxn05616_album_c lower bound + 10 album_rxn05616_album_c upper bound + 10 album_rxn08805_album_c lower bound + 10 album_rxn08805_album_c upper bound + 10 album_rxn01507_album_c upper bound + 10 album_rxn01790_album_c lower bound + 10 album_rxn01790_album_c upper bound + 10 album_rxn05651_album_c lower bound + 10 album_rxn05651_album_c upper bound + 10 album_rxn00077_album_c upper bound + 10 album_rxn01388_album_c lower bound + 10 album_rxn01388_album_c upper bound + 10 album_rxn02391_album_c lower bound + 10 album_rxn02391_album_c upper bound + 10 album_rxn03638_album_c upper bound + 10 album_rxn05438_album_c upper bound + 10 album_rxn02897_album_c lower bound + 10 album_rxn02897_album_c upper bound + 10 album_rxn05126_album_c upper bound + 10 album_rxn10217_album_c upper bound + 10 album_rxn01406_album_c upper bound + 10 album_rxn10309_album_c lower bound + 10 album_rxn10309_album_c upper bound + 10 album_rxn05249_album_c upper bound + 10 album_rxn02056_album_c lower bound + 10 album_rxn02056_album_c upper bound + 10 album_rxn10043_album_c upper bound + 10 album_rxn01068_album_c lower bound + 10 album_rxn01068_album_c upper bound + 10 album_rxn02277_album_c upper bound + 10 album_rxn10223_album_c lower bound + 10 album_rxn10223_album_c upper bound + 10 album_rxn04658_album_c upper bound + 10 album_rxn10260_album_c lower bound + 10 album_rxn10260_album_c upper bound + 10 album_rxn03915_album_c lower bound + 10 album_rxn03915_album_c upper bound + 10 album_rxn03242_album_c lower bound + 10 album_rxn03242_album_c upper bound + 10 album_rxn00134_album_c upper bound + 10 album_rxn01480_album_c lower bound + 10 album_rxn01480_album_c upper bound + 10 album_rxn09199_album_c lower bound + 10 album_rxn09199_album_c upper bound + 10 album_rxn05233_album_c upper bound + 10 album_rxn09109_album_c lower bound + 10 album_rxn09109_album_c upper bound + 10 album_rxn00141_album_c lower bound + 10 album_rxn00141_album_c upper bound + 10 album_rxn02003_album_c lower bound + 10 album_rxn02003_album_c upper bound + 10 album_rxn07056_album_c lower bound + 10 album_rxn07056_album_c upper bound + 10 album_rxn05375_album_c upper bound + 10 album_rxn14294_album_c lower bound + 10 album_rxn14294_album_c upper bound + 10 album_rxn01200_album_c lower bound + 10 album_rxn01200_album_c upper bound + 10 album_rxn08558_album_c upper bound + 10 album_rxn01241_album_c lower bound + 10 album_rxn01241_album_c upper bound + 10 album_rxn11720_album_c lower bound + 10 album_rxn11720_album_c upper bound + 10 album_rxn00859_album_c lower bound + 10 album_rxn00859_album_c upper bound + 10 album_rxn00438_album_c upper bound + 10 album_rxn04744_album_c lower bound + 10 album_rxn04744_album_c upper bound + 10 album_rxn00288_album_c upper bound + 10 album_rxn02185_album_c lower bound + 10 album_rxn02185_album_c upper bound + 10 album_rxn00763_album_c lower bound + 10 album_rxn00763_album_c upper bound + 10 album_rxn08550_album_c upper bound + 10 album_rxn05176_album_c upper bound + 10 album_rxn08811_album_c lower bound + 10 album_rxn08811_album_c upper bound + 10 album_rxn02473_album_c upper bound + 10 album_rxn00577_album_c lower bound + 10 album_rxn00577_album_c upper bound + 10 album_rxn06060_album_c lower bound + 10 album_rxn06060_album_c upper bound + 10 album_rxn06690_album_c lower bound + 10 album_rxn06690_album_c upper bound + 10 album_rxn10315_album_c lower bound + 10 album_rxn10315_album_c upper bound + 10 album_rxn01434_album_c lower bound + 10 album_rxn01434_album_c upper bound + 10 album_rxn00912_album_c lower bound + 10 album_rxn00912_album_c upper bound + 10 album_rxn08819_album_c upper bound + 10 album_rxn03849_album_c lower bound + 10 album_rxn03849_album_c upper bound + 10 album_rxn03512_album_c lower bound + 10 album_rxn03512_album_c upper bound + 10 album_rxn00122_album_c upper bound + 10 album_rxn11938_album_c upper bound + 10 album_rxn06076_album_c upper bound + 10 album_rxn00985_album_c upper bound + 10 album_rxn10212_album_c upper bound + 10 album_rxn12849_album_c upper bound + 10 album_rxn08294_album_c upper bound + 10 album_rxn05179_album_c upper bound + 10 album_rxn10259_album_c lower bound + 10 album_rxn10259_album_c upper bound + 10 album_rxn01602_album_c lower bound + 10 album_rxn01602_album_c upper bound + 10 album_rxn07720_album_c lower bound + 10 album_rxn07720_album_c upper bound + 10 album_rxn08094_album_c lower bound + 10 album_rxn08094_album_c upper bound + 10 album_rxn03068_album_c lower bound + 10 album_rxn03068_album_c upper bound + 10 album_rxn08467_album_c upper bound + 10 album_rxn05433_album_c upper bound + 10 album_rxn05344_album_c upper bound + 10 album_rxn00114_album_c upper bound + 10 album_rxn01521_album_c upper bound + 10 album_rxn00331_album_c lower bound + 10 album_rxn00331_album_c upper bound + 10 album_rxn12636_album_c lower bound + 10 album_rxn12636_album_c upper bound + 10 album_rxn03394_album_c upper bound + 10 album_rxn11759_album_c lower bound + 10 album_rxn11759_album_c upper bound + 10 album_rxn05414_album_c